AGORA2 Mycobacterium abscessus M156: Methionine and cysteine metabolism
Organism: Mycobacterium abscessus M156
17 reactions and 22 genes.
Reactions are grouped by the subsystem they have in other AGORA2 strains.

- 5 Methyltetrahydropteroyltri L glutamate + S-Adenosyl-L-homocysteine + H+ ⇌ S-Adenosyl-L-methionine + Tetrahydropteroyltri L glutamate in the cytoplasm. Methyltransferase (EC 2.1.1.-), encoded by Y1S_RS0113010.
- S-Adenosyl-L-homocysteine + H2O ⇌ Adenosine + L-homocysteine in the cytoplasm. Adenosylhomocysteinase (EC 3.3.1.1), encoded by Y1S_RS0101680.
- O-Acetyl-L-homoserine + Reduced thioredoxin + thiosulfate(2-) ⇌ Acetate + H+ + L-homocysteine + Sulfite + Oxidized thioredoxin in the cytoplasm. O-Acetyl-L-homoserine acetate-lyase (EC 2.5.1.49), encoded by Y1S_RS01000000125690 or Y1S_RS0103665.
- O-Acetyl-L-serine + Reduced thioredoxin + thiosulfate(2-) ⇌ Acetate + L-cysteine + H+ + Sulfite + Oxidized thioredoxin in the cytoplasm. cysteine synthase (Thiosulfate) (EC 2.5.1.47), encoded by Y1S_RS0111415 or Y1S_RS0102470.
- L-cysteine + H2O → Hydrogen sulfide + Ammonium + Pyruvate in the cytoplasm. Cysteine Desulfhydrase (EC 4.4.1.1), encoded by Y1S_RS0102825 or Y1S_RS0115960.
- O-Acetyl-L-homoserine + Hydrogen sulfide → Acetate + H+ + L-homocysteine in the cytoplasm. O-acetylhomoserine (thiol)-lyase (EC 2.5.1.49), encoded by 1185414.3.2468.peg or 1185414.3.744.peg.
- L-homocysteine + L-serine → L-cystathionine + H2O in the cytoplasm. Cystathionine Beta-Synthase (EC 4.2.1.22), encoded by 1185414.3.1628_7.peg or 1185414.3.191_7.peg or 1185414.3.2289_5.peg or 1185414.3.498_5.peg or 1185414.3.573_8.peg.
- L-cystathionine + H2O → 2-Oxobutanoate + L-cysteine + Ammonium in the cytoplasm. Cystathionine G-Lyase (EC 4.4.1.1), encoded by Y1S_RS0102825 or Y1S_RS0115960.
- 5-Methyltetrahydrofolate + L-homocysteine → H+ + L-methionine + 5,6,7,8-Tetrahydrofolate in the cytoplasm. Methionine Synthase (EC 2.1.1.13), encoded by 1185414.3.2785.peg.
- ATP + H2O + L-methionine → S-Adenosyl-L-methionine + phosphate + Diphosphate in the cytoplasm. Methionine Adenosyltransferase (EC 2.5.1.6), encoded by Y1S_RS0109170.
- L-Methionine Sulfoxide + Reduced thioredoxin ⇌ H2O + L-methionine + Oxidized thioredoxin in the cytoplasm. L-methionine-S-oxide reductase, reversible (EC 1.8.4.13, 1.8.4.14), encoded by Y1S_RS0124310.
- 5 Methyltetrahydropteroyltri L glutamate + L-homocysteine → L-methionine + Tetrahydropteroyltri L glutamate in the cytoplasm. 5 methyltetrahydropteroyltriglutamate homocysteine S methyltransferase (EC 2.1.1.14), encoded by 1185414.3.2607_18.peg.
- O-Acetyl-L-serine + Hydrogen sulfide → Acetate + L-cysteine + H+ in the cytoplasm. cysteine synthase (EC 2.5.1.47), encoded by 1185414.3.1628_7.peg or 1185414.3.191_7.peg or 1185414.3.2289_5.peg or 1185414.3.498_5.peg or 1185414.3.573_8.peg.
- Hydrogen sulfide + O-Succinyl-L-homoserine → H+ + L-homocysteine + Succinate in the cytoplasm. O-succinylhomoserine lyase (H2S), irreversible (EC 4.2.99.9), encoded by Y1S_RS01000000125690 or Y1S_RS0103665.
- Acetyl-CoA + L-homoserine ⇌ O-Acetyl-L-homoserine + CoA in the cytoplasm. homoserine O-trans-acetylase (EC 2.3.1.31), encoded by 1185414.3.2467.peg.
- Phosphoadenosine phosphosulfate + Reduced thioredoxin → 2 H+ + adenosine 3,5-bismonophosphate(4-) + Sulfite + Oxidized thioredoxin in the cytoplasm. RE3009C, encoded by Y1S_RS0107135 and Y1S_RS0107135.
- Acetyl-CoA + L-serine → O-Acetyl-L-serine + CoA in the cytoplasm. Serine acetyltransferase (EC 2.3.1.30), encoded by 1185414.3.4590_4.peg.